Pathway: Metabolic pathways - Burkholderia sp. YI23 (part 9 of 10)
KEGG pathway byi01100
Organism: Burkholderia sp. YI23 (Prokaryotes > Bacteria > Betaproteobacteria > Burkholderia)
The steps and any description are KEGG's general ones. This genome's genes are matched to them by orthology.

Further reactions:
Formyl-CoA + Oxalate <=> Oxalyl-CoA + Formate. Formyl-CoA + Oxalate <=> Formate + Oxalyl-CoA (R07290, EC 2.8.3.16). Catalysed by formyl-CoA transferase: BYI23_A013910, BYI23_B010400.
5,10-Methenyltetrahydromethanopterin <=> 5,10-Methylenetetrahydromethanopterin. 5,10-Methylenetetrahydromethanopterin + NADP+ <=> 5,10-Methenyltetrahydromethanopterin + NADPH (R08059, EC 1.5.1.-). Catalysed by methylene-tetrahydromethanopterin dehydrogenase: BYI23_B014480.
4-Guanidinobutanamide <=> 4-Guanidinobutanoate. 4-Guanidinobutanamide + H2O <=> 4-Guanidinobutanoate + Ammonia (R03180, EC 3.5.1.4). Catalysed by amidase: BYI23_A013850, BYI23_B005900, BYI23_C000410, BYI23_C001580, BYI23_C008760, BYI23_D000510, BYI23_D005290, BYI23_D005330, BYI23_D008000.
4-Guanidinobutanoate <=> 4-Aminobutanoate. 4-Guanidinobutanoate + H2O <=> 4-Aminobutanoate + Urea (R01990, EC 3.5.3.7). Catalysed by guanidinobutyrase: BYI23_A006420.
D-Arginine <=> 5-Guanidino-2-oxopentanoate. D-Arginine + 2-Oxo acid <=> 5-Guanidino-2-oxopentanoate + D-Amino acid (R02924, EC 2.6.1.21). Catalysed by D-alanine transaminase: BYI23_A001610.
L-Arginine <=> Octopine. Octopine + H2O + Acceptor <=> L-Arginine + Pyruvate + Reduced acceptor (R12707). Catalysed by octopine oxidase subunit A: BYI23_C011800; octopine oxidase subunit B: BYI23_C011820.
Indole <=> L-Tryptophan. L-Serine + Indole <=> L-Tryptophan + H2O (R00674, EC 4.2.1.20). Catalysed by tryptophan synthase alpha chain: BYI23_B011700; tryptophan synthase beta chain: BYI23_B011720.
3-Dehydroshikimate <=> Shikimate. Shikimate + NAD+ <=> 3-Dehydroshikimate + NADH + H+ (R06847, EC 1.1.1.24). Catalysed by quinate/shikimate dehydrogenase (NAD+): BYI23_A007640.
Pyridoxal phosphate <=> Pyridoxamine phosphate. Pyridoxamine phosphate + H2O + Oxygen <=> Pyridoxal phosphate + Ammonia + Hydrogen peroxide (R00277, EC 1.4.3.5). Catalysed by pyridoxamine 5'-phosphate oxidase: BYI23_A021510.
Pyridoxamine phosphate <=> Pyridoxamine. ATP + Pyridoxamine <=> ADP + Pyridoxamine phosphate (R02493, EC 2.7.1.35). Catalysed by pyridoxine kinase: BYI23_B007130.
D-Gluconic acid <=> D-Glucono-1,5-lactone. D-Glucono-1,5-lactone + H2O <=> D-Gluconic acid (R01519, EC 3.1.1.17). Catalysed by gluconolactonase: BYI23_B002640, BYI23_C003800, BYI23_C005760, BYI23_C005950, BYI23_C012410, BYI23_D003050.
D-Glucono-1,5-lactone <=> beta-D-Glucose. beta-D-Glucose + NAD+ <=> D-Glucono-1,5-lactone + NADH + H+ (R01520, EC 1.1.1.47). Catalysed by glucose 1-dehydrogenase: BYI23_B007160.
D-Glucono-1,5-lactone <=> beta-D-Glucose. beta-D-Glucose + NADP+ <=> D-Glucono-1,5-lactone + NADPH + H+ (R01521, EC 1.1.1.47). Catalysed by glucose 1-dehydrogenase: BYI23_B007160.
D-Glucono-1,5-lactone <=> D-Glucose. D-Glucose + Ubiquinone <=> D-Glucono-1,5-lactone + Ubiquinol (R06620, EC 1.1.5.2). Catalysed by quinoprotein glucose dehydrogenase: BYI23_D013260.
D-Gluconic acid <=> 6-Phospho-D-gluconate. ATP + D-Gluconic acid <=> ADP + 6-Phospho-D-gluconate (R01737, EC 2.7.1.12). Catalysed by gluconokinase: BYI23_A021920.
Androstenedione <=> Androsta-1,4-diene-3,17-dione. Androstenedione + Acceptor <=> Androsta-1,4-diene-3,17-dione + Reduced acceptor (R09884, EC 1.3.99.4). Catalysed by 3-oxosteroid 1-dehydrogenase: BYI23_C010760.
Thymine <=> Thymidine. Thymidine + Orthophosphate <=> Thymine + 2-Deoxy-D-ribose 1-phosphate (R01570, EC 2.4.2.2). Catalysed by purine/pyrimidine-nucleoside phosphorylase: BYI23_C011150.
dTTP <=> dTMP. dTTP + H2O <=> dTMP + Diphosphate (R11323, EC 3.6.1.-). Catalysed by nucleoside triphosphate pyrophosphatase: BYI23_A008310.
Thymidine <=> dTMP. dTMP + H2O <=> Thymidine + Orthophosphate (R01569, EC 3.1.3.5). Catalysed by 5'-nucleotidase: BYI23_A002910; 5'/3'-nucleotidase: surE.
Toluene <=> o-Cresol. Toluene + Oxygen + NADH + H+ <=> o-Cresol + NAD+ + H2O (R03560, EC 1.14.13.243). Catalysed by phenol/toluene 2-monooxygenase (NADH) P3/A3: BYI23_C000540; phenol/toluene 2-monooxygenase (NADH) P1/A1: BYI23_C000560; phenol/toluene 2-monooxygenase (NADH) P2/A2: mmoB_dmpM; phenol/toluene 2-monooxygenase (NADH) P4/A4: BYI23_C000530; phenol/toluene 2-monooxygenase (NADH) P5/A5: BYI23_C000520; phenol/toluene 2-monooxygenase (NADH) P0/A0: BYI23_C000570.
o-Cresol <=> 2,3-Dihydroxytoluene. o-Cresol + Oxygen + NADH + H+ <=> 2,3-Dihydroxytoluene + NAD+ + H2O (R03608, EC 1.14.13.243). Catalysed by phenol/toluene 2-monooxygenase (NADH) P3/A3: BYI23_C000540; phenol/toluene 2-monooxygenase (NADH) P1/A1: BYI23_C000560; phenol/toluene 2-monooxygenase (NADH) P2/A2: mmoB_dmpM; phenol/toluene 2-monooxygenase (NADH) P4/A4: BYI23_C000530; phenol/toluene 2-monooxygenase (NADH) P5/A5: BYI23_C000520; phenol/toluene 2-monooxygenase (NADH) P0/A0: BYI23_C000570.
Toluene <=> 4-Cresol. Toluene + NADH + H+ + Oxygen <=> 4-Cresol + NAD+ + H2O (R05666, EC 1.14.13.236). Catalysed by toluene monooxygenase electron transfer component: BYI23_D008210.
7,8-Diaminononanoate <=> 8-Amino-7-(carboxyamino)nonanoate. 7,8-Diaminononanoate + CO2 <=> 8-Amino-7-(carboxyamino)nonanoate (R12933, EC 6.3.3.3). Catalysed by dethiobiotin synthetase: BYI23_A000790.
3-Hydroxypimeloyl-CoA <=> 3-Oxopimeloyl-CoA. 3-Hydroxypimeloyl-CoA + NAD+ <=> 3-Oxopimeloyl-CoA + NADH + H+ (R05305, EC 1.1.1.35). Catalysed by 3-hydroxyacyl-CoA dehydrogenase: BYI23_A003080, BYI23_A012360, BYI23_C009490.
3-Oxopimeloyl-CoA <=> Glutaryl-CoA. 3-Oxopimeloyl-CoA + CoA <=> Glutaryl-CoA + Acetyl-CoA (R05586, EC 2.3.1.16). Catalysed by acetyl-CoA acyltransferase: BYI23_A003090.
Biotin <=> Biotinyl-5'-AMP. ATP + Biotin <=> Diphosphate + Biotinyl-5'-AMP (R01074, EC 6.3.4.15). Catalysed by BirA family transcriptional regulator, biotin operon repressor / biotin---[acetyl-CoA-carboxylase] ligase: BYI23_A001500.
Biotinyl-5'-AMP <=> Holo-[carboxylase]. Biotinyl-5'-AMP + Apo-[carboxylase] <=> AMP + Holo-[carboxylase] (R05145, EC 6.3.4.15). Catalysed by BirA family transcriptional regulator, biotin operon repressor / biotin---[acetyl-CoA-carboxylase] ligase: BYI23_A001500.
(S)-Allantoin <=> (R)(-)-Allantoin (R03925, EC 5.1.99.3). Catalysed by allantoin racemase: BYI23_A010990.
(S)-Ureidoglycolate <=> Urea. (S)-Ureidoglycolate <=> Glyoxylate + Urea (R00776, EC 4.3.2.3). Catalysed by ureidoglycolate lyase: BYI23_A011030, BYI23_A022070.
Urea <=> Urea-1-carboxylate. ATP + Urea + HCO3- <=> ADP + Orthophosphate + Urea-1-carboxylate (R00774, EC 6.3.4.6). Catalysed by urea/guanidine carboxylase: BYI23_C008280.
Urea-1-carboxylate <=> CO2. Urea-1-carboxylate + H2O <=> 2 CO2 + 2 Ammonia (R00005, EC 3.5.1.54). Catalysed by allophanate hydrolase: BYI23_C008290.
Urea <=> HCO3-. Urea + 2 H2O <=> HCO3- + 2 Ammonia (R13420, EC 3.5.1.5). Catalysed by urease subunit alpha: BYI23_A020270; urease subunit beta: BYI23_A020260; urease subunit gamma: BYI23_A020250.
HCO3- <=> CO2. HCO3- + H+ <=> CO2 + H2O (R10092, EC 4.2.1.1). Catalysed by carbonic anhydrase: BYI23_A000890, BYI23_A007690, BYI23_A014120, BYI23_B001950, BYI23_C006340, BYI23_C009860, BYI23_D004220.
alpha-Maltose 1-phosphate <=> Amylose. alpha-Maltose 1-phosphate + Amylose(n) <=> Orthophosphate + Amylose(n+2) (R09994, EC 2.4.99.16). Catalysed by starch synthase (maltosyl-transferring): BYI23_B011440.
Starch <=> Dextrin. Starch <=> Dextrin + Maltose (R02112, EC 3.2.1.1). Catalysed by maltose alpha-D-glucosyltransferase / alpha-amylase: BYI23_B011450, BYI23_C012450.
Maltodextrin <=> Maltose. Maltodextrin + H2O <=> Maltose (R11262, EC 3.2.1.1). Catalysed by maltose alpha-D-glucosyltransferase / alpha-amylase: BYI23_B011450, BYI23_C012450.
Maltose <=> alpha,alpha-Trehalose (R01557, EC 5.4.99.16). Catalysed by maltose alpha-D-glucosyltransferase / alpha-amylase: BYI23_B011450, BYI23_C012450.
Maltose <=> D-Glucose. Amylose + n D-Glucose <=> n Maltose (R05196, EC 2.4.1.25). Catalysed by 4-alpha-glucanotransferase: BYI23_B011500.
S-Adenosyl-L-homocysteine <=> S-Inosyl-L-homocysteine. S-Adenosyl-L-homocysteine + H2O <=> S-Inosyl-L-homocysteine + Ammonia (R00193, EC 3.5.4.28). Catalysed by 5-methylthioadenosine/S-adenosylhomocysteine deaminase: BYI23_B002280.
4a-Hydroxytetrahydrobiopterin <=> Dihydrobiopterin. 4a-Hydroxytetrahydrobiopterin <=> Dihydrobiopterin + H2O (R04734, EC 4.2.1.96). Catalysed by 4a-hydroxytetrahydrobiopterin dehydratase: BYI23_B014500.
Tetrahydrobiopterin <=> 7,8-Dihydrobiopterin. Tetrahydrobiopterin + NADP+ <=> 7,8-Dihydrobiopterin + NADPH + H+ (R11765, EC 1.5.1.3). Catalysed by dihydrofolate reductase: BYI23_A019500.
O-Acetyl-L-serine <=> S-Sulfo-L-cysteine. O-Acetyl-L-serine + Thiosulfate <=> S-Sulfo-L-cysteine + Acetate (R03132, EC 2.5.1.144). Catalysed by S-sulfo-L-cysteine synthase (O-acetyl-L-serine-dependent): BYI23_A019780.
N-Acetylneuraminate <=> N-Acetyl-D-mannosamine. N-Acetylneuraminate <=> N-Acetyl-D-mannosamine + Pyruvate (R01811, EC 4.1.3.3). Catalysed by N-acetylneuraminate lyase: BYI23_C001250.
Reduced FMN <=> FMN. Reduced FMN + NADP+ <=> FMN + NADPH + H+ (R05706, EC 1.5.1.38). Catalysed by FMN reductase: BYI23_C009630, BYI23_D004810.
Reduced FMN <=> Prenylated FMNH2. Dimethylallyl phosphate + Reduced FMN <=> Prenylated FMNH2 + Orthophosphate (R11225, EC 2.5.1.129). Catalysed by flavin prenyltransferase: BYI23_A023350, BYI23_C003120, BYI23_C013350, BYI23_D005130.
L-Ribulose 5-phosphate <=> L-Ribulose. ATP + L-Ribulose <=> ADP + L-Ribulose 5-phosphate (R02439, EC 2.7.1.16). Catalysed by ribulokinase: BYI23_A005120.
Methylamine <=> Formaldehyde. Methylamine + H2O + 2 Amicyanin <=> Formaldehyde + Ammonia + 2 Reduced amicyanin + 2 H+ (R00606, EC 1.4.9.1). Catalysed by methylamine dehydrogenase light chain: BYI23_B006040; methylamine dehydrogenase heavy chain: BYI23_B006010.
Formaldehyde <=> Formate. Formaldehyde + NAD+ + H2O <=> Formate + NADH + H+ (R00604, EC 1.2.1.46). Catalysed by glutathione-independent formaldehyde dehydrogenase: BYI23_B012620, BYI23_B014630.
S-(Hydroxymethyl)glutathione <=> S-Formylglutathione. S-(Hydroxymethyl)glutathione + NAD+ <=> S-Formylglutathione + NADH + H+ (R06983, EC 1.1.1.284). Catalysed by S-(hydroxymethyl)glutathione dehydrogenase / alcohol dehydrogenase: BYI23_A004960, BYI23_C000340, BYI23_C000650.
S-Formylglutathione <=> Formate. S-Formylglutathione + H2O <=> Formate + Glutathione (R00527, EC 3.1.2.12). Catalysed by S-formylglutathione hydrolase: BYI23_A004970.
5,6,7,8-Tetrahydromethanopterin + Formaldehyde <=> 5,10-Methylenetetrahydromethanopterin. 5,6,7,8-Tetrahydromethanopterin + Formaldehyde <=> 5,10-Methylenetetrahydromethanopterin + H2O (R08058, EC 4.2.1.147). Catalysed by 5,6,7,8-tetrahydromethanopterin hydro-lyase: BYI23_B014430, BYI23_D012810, BYI23_D013000.
D-Galacturonate <=> D-Galactaro-1,5-lactone. D-Galacturonate + NAD+ <=> D-Galactaro-1,5-lactone + NADH + H+ (R10841, EC 1.1.1.203). Catalysed by uronate dehydrogenase: BYI23_C003830, BYI23_C005230, BYI23_D006810, BYI23_D006850.
D-Galactaro-1,5-lactone <=> D-Galactaro-1,4-lactone (R10846, EC 5.4.1.4). Catalysed by D-galactarolactone isomerase: BYI23_C002260, BYI23_D000940.
Molybdoenzyme molybdenum cofactor <=> Guanylyl molybdenum cofactor. Molybdoenzyme molybdenum cofactor + GTP <=> Guanylyl molybdenum cofactor + Diphosphate (R11581, EC 2.7.7.77). Catalysed by molybdenum cofactor guanylyltransferase: BYI23_A019190.
Molybdoenzyme molybdenum cofactor <=> Cytidylyl molybdenum cofactor. Molybdoenzyme molybdenum cofactor + CTP <=> Cytidylyl molybdenum cofactor + Diphosphate (R11582, EC 2.7.7.76). Catalysed by molybdenum cofactor cytidylyltransferase: BYI23_B009880.
5-Oxoproline <=> L-Glutamate. ATP + 5-Oxoproline + 2 H2O <=> ADP + Orthophosphate + L-Glutamate (R00251, EC 3.5.2.9). Catalysed by 5-oxoprolinase (ATP-hydrolysing): BYI23_A013700; 5-oxoprolinase (ATP-hydrolysing) subunit A: lamB_ycsF (BYI23_A025690); 5-oxoprolinase (ATP-hydrolysing) subunit B: BYI23_A025670; 5-oxoprolinase (ATP-hydrolysing) subunit C: BYI23_A025680.
Propanoate <=> Propanoyl-CoA. ATP + Propanoate + CoA <=> ADP + Orthophosphate + Propanoyl-CoA (R00920, EC 6.2.1.13). Catalysed by acetate---CoA ligase (ADP-forming): BYI23_C004550.
Propanoate <=> Propanoyl-CoA. ATP + Propanoate + CoA <=> AMP + Diphosphate + Propanoyl-CoA (R00925, EC 6.2.1.1, 6.2.1.17). Catalysed by acetyl-CoA synthetase: BYI23_A009340, BYI23_B010190, BYI23_D005770, BYI23_D013080; propionyl-CoA synthetase: BYI23_A018090.
Propanoate <=> Propanoyl-CoA. Acetyl-CoA + Propanoate <=> Acetate + Propanoyl-CoA (R00928, EC 2.8.3.1). Catalysed by propionate CoA-transferase: BYI23_B005560, BYI23_C000770, BYI23_C000780, BYI23_D000790, BYI23_D000830.
Propanoate <=> Propanoyl phosphate. ATP + Propanoate <=> ADP + Propanoyl phosphate (R01353, EC 2.7.2.1). Catalysed by acetate kinase: BYI23_D002730.
myo-Inositol 4-phosphate <=> myo-Inositol. myo-Inositol 4-phosphate + H2O <=> myo-Inositol + Orthophosphate (R01186, EC 3.1.3.25). Catalysed by myo-inositol-1(or 4)-monophosphatase: BYI23_A017410.
Glycerone <=> Glycerone phosphate. Phosphoenolpyruvate + Glycerone <=> Pyruvate + Glycerone phosphate (R01012, EC 2.7.1.121). Catalysed by phosphoenolpyruvate---glycerone phosphotransferase subunit DhaK: dhaK (BYI23_B006200), BYI23_C002700, BYI23_C005880; phosphoenolpyruvate---glycerone phosphotransferase subunit DhaL: BYI23_B006210, BYI23_C002710, BYI23_C005890.
4-Aminobutyraldehyde <=> 4-Aminobutanoate. 4-Aminobutyraldehyde + NADP+ + H2O <=> 4-Aminobutanoate + NADPH + H+ (R01986, EC 1.2.1.3). Catalysed by aldehyde dehydrogenase (NAD+): BYI23_A020160, badh, BYI23_B010500, BYI23_C009260, BYI23_C009740, BYI23_C010710, BYI23_C012180, BYI23_C012780, BYI23_D005810, BYI23_E003810.
4-Aminobutyraldehyde <=> 4-Aminobutanoate. 4-Aminobutyraldehyde + NAD+ + H2O <=> 4-Aminobutanoate + NADH + H+ (R02549, EC 1.2.1.3). Catalysed by aldehyde dehydrogenase (NAD+): BYI23_A020160, badh, BYI23_B010500, BYI23_C009260, BYI23_C009740, BYI23_C010710, BYI23_C012180, BYI23_C012780, BYI23_D005810, BYI23_E003810.
Putrescine <=> 4-Aminobutyraldehyde. Putrescine + Pyruvate <=> 4-Aminobutyraldehyde + L-Alanine (R08714, EC 2.6.1.113). Catalysed by putrescine---pyruvate transaminase: BYI23_B002800.
5-Hydroxy-N-formylkynurenine <=> 5-Hydroxykynurenine. 5-Hydroxy-N-formylkynurenine + H2O <=> 5-Hydroxykynurenine + Formate (R04911, EC 3.5.1.9). Catalysed by arylformamidase: BYI23_A021570.
3,4-Dihydroxymandelaldehyde <=> 3,4-Dihydroxyphenylethyleneglycol. 3,4-Dihydroxyphenylethyleneglycol + NAD+ <=> 3,4-Dihydroxymandelaldehyde + NADH + H+ (R04880, EC 1.1.1.1). Catalysed by S-(hydroxymethyl)glutathione dehydrogenase / alcohol dehydrogenase: BYI23_A004960, BYI23_C000340, BYI23_C000650; alcohol dehydrogenase, propanol-preferring: BYI23_B006770.
Creatine <=> Sarcosine. Creatine + H2O <=> Sarcosine + Urea (R01566, EC 3.5.3.3). Catalysed by creatinase: BYI23_C008510.
Creatinine <=> N-Methylhydantoin. Creatinine + H2O <=> N-Methylhydantoin + Ammonia (R02922, EC 3.5.4.21). Catalysed by cytosine/creatinine deaminase: BYI23_A008960.
N-Methylhydantoin <=> N-Carbamoylsarcosine. ATP + N-Methylhydantoin + 2 H2O <=> ADP + Orthophosphate + N-Carbamoylsarcosine (R03187, EC 3.5.2.14). Catalysed by N-methylhydantoinase A: BYI23_A012840, BYI23_C005210, BYI23_C005680, BYI23_C007280, BYI23_D010830; N-methylhydantoinase B: BYI23_A012830, BYI23_C001650, BYI23_C005220, BYI23_C005670, BYI23_C007270, BYI23_D010820.
L-Glutamate 5-semialdehyde <=> L-Glutamate. L-Glutamate 5-semialdehyde + NAD+ + H2O <=> L-Glutamate + NADH + H+ (R00245, EC 1.2.1.88). Catalysed by 1-pyrroline-5-carboxylate dehydrogenase: BYI23_C008480, BYI23_C011230; RHH-type transcriptional regulator, proline utilization regulon repressor / proline dehydrogenase / delta 1-pyrroline-5-carboxylate dehydrogenase: BYI23_A026430, putA.
Parapyruvate <=> Pyruvate. Parapyruvate <=> 2 Pyruvate (R00008, EC 4.1.3.17). Catalysed by 4-hydroxy-4-methyl-2-oxoglutarate aldolase: BYI23_D009680.
D-Galactose <=> D-Galactonate. D-Galactose + Oxygen + H2O <=> D-Galactonate + Hydrogen peroxide (R01098, EC 1.1.3.9). Catalysed by galactose oxidase: BYI23_D000900.
sn-Glycerol 3-phosphate <=> Glycerone phosphate. sn-Glycerol 3-phosphate + NAD+ <=> Glycerone phosphate + NADH + H+ (R00842, EC 1.1.1.94). Catalysed by glycerol-3-phosphate dehydrogenase (NAD(P)+): BYI23_A002080.
sn-Glycerol 3-phosphate <=> Glycerone phosphate. sn-Glycerol 3-phosphate + NADP+ <=> Glycerone phosphate + NADPH + H+ (R00844, EC 1.1.1.94). Catalysed by glycerol-3-phosphate dehydrogenase (NAD(P)+): BYI23_A002080.
sn-Glycerol 3-phosphate <=> Glycerol. ATP + Glycerol <=> ADP + sn-Glycerol 3-phosphate (R00847, EC 2.7.1.30). Catalysed by glycerol kinase: BYI23_A004100.
sn-Glycerol 3-phosphate <=> Glycerone phosphate. sn-Glycerol 3-phosphate + FAD <=> Glycerone phosphate + FADH2 (R00848, EC 1.1.5.3). Catalysed by glycerol-3-phosphate dehydrogenase: BYI23_C010580.
sn-Glycerol 3-phosphate <=> 1-Acyl-sn-glycerol 3-phosphate. Acyl phosphate + sn-Glycerol 3-phosphate <=> 1-Acyl-sn-glycerol 3-phosphate + Orthophosphate (R12241, EC 2.3.1.275). Catalysed by acyl phosphate:glycerol-3-phosphate acyltransferase: BYI23_A021400.
1,2-Diacyl-sn-glycerol <=> Phosphatidate. ATP + 1,2-Diacyl-sn-glycerol <=> ADP + Phosphatidate (R02240, EC 2.7.1.107). Catalysed by diacylglycerol kinase (ATP): BYI23_A014290, BYI23_A017880.
N-Acetyl-D-glucosamine 6-phosphate <=> D-Glucosamine 6-phosphate. N-Acetyl-D-glucosamine 6-phosphate + H2O <=> D-Glucosamine 6-phosphate + Acetate (R02059, EC 3.5.1.25). Catalysed by N-acetylglucosamine-6-phosphate deacetylase: BYI23_A002290.
1-Aminocyclopropane-1-carboxylate <=> 2-Oxobutanoate. 1-Aminocyclopropane-1-carboxylate + H2O <=> 2-Oxobutanoate + Ammonia (R00997, EC 3.5.99.7). Catalysed by 1-aminocyclopropane-1-carboxylate deaminase: BYI23_C011120.
Globotriaosylceramide <=> Globoside. H2O + Globoside <=> N-Acetyl-D-galactosamine + Globotriaosylceramide (R05963, EC 3.2.1.52). Catalysed by hexosaminidase: BYI23_A012280.
GM3 <=> GM2. GM2 + H2O <=> GM3 + N-Acetyl-D-galactosamine (R06004, EC 3.2.1.52). Catalysed by hexosaminidase: BYI23_A012280.
Phosphatidylethanolamine <=> Phosphatidate. Phosphatidylethanolamine + H2O <=> Ethanolamine + Phosphatidate (R02051, EC 3.1.4.4). Catalysed by phospholipase D1/2: BYI23_B000170.
Ethanolamine <=> Acetaldehyde. Ethanolamine <=> Acetaldehyde + Ammonia (R00749, EC 4.3.1.7). Catalysed by ethanolamine ammonia-lyase large subunit: BYI23_B004240, BYI23_D002880; ethanolamine ammonia-lyase small subunit: BYI23_B004230, BYI23_D002890.
CDP-diacylglycerol <=> Phosphatidylglycerophosphate. CDP-diacylglycerol + sn-Glycerol 3-phosphate <=> CMP + Phosphatidylglycerophosphate (R01801, EC 2.7.8.5). Catalysed by CDP-diacylglycerol---glycerol-3-phosphate 3-phosphatidyltransferase: BYI23_A018830.
Phosphatidylglycerophosphate <=> Phosphatidylglycerol. Phosphatidylglycerophosphate + H2O <=> Phosphatidylglycerol + Orthophosphate (R02029, EC 3.1.3.27). Catalysed by phosphatidylglycerophosphatase A: BYI23_A022190.
Cardiolipin <=> Phosphatidylglycerol. 2 Phosphatidylglycerol <=> Cardiolipin + Glycerol (R07390, EC 2.7.8.-). Catalysed by cardiolipin synthase A/B: BYI23_A003050, BYI23_A010450, BYI23_D008790.
Cardiolipin <=> Phosphatidylglycerol. Phosphatidylglycerol + Phosphatidylethanolamine <=> Cardiolipin + Ethanolamine (R11062, EC 2.7.8.-). Catalysed by cardiolipin synthase C: BYI23_A019420, BYI23_D007880.
D-Glucose 6-phosphate <=> D-Glucose. ATP + D-Glucose <=> ADP + D-Glucose 6-phosphate (R00299, EC 2.7.1.2). Catalysed by glucokinase: BYI23_A007240.
D-Glucose 6-phosphate <=> D-Fructose 6-phosphate (R00771, EC 5.3.1.9). Catalysed by glucose-6-phosphate isomerase: BYI23_A012220.
D-Ornithine <=> 5-Amino-2-oxopentanoic acid. D-Ornithine + 2-Oxo acid <=> 5-Amino-2-oxopentanoic acid + D-Amino acid (R02459, EC 2.6.1.21). Catalysed by D-alanine transaminase: BYI23_A001610.
Lactosylceramide sulfate <=> Gangliotriaosylceramide-II3 sulfate. Gangliotriaosylceramide-II3 sulfate + H2O <=> Lactosylceramide sulfate + N-Acetyl-D-galactosamine (R12963, EC 3.2.1.52). Catalysed by hexosaminidase: BYI23_A012280.
Glutathione <=> Cys-Gly. Glutathione + H2O <=> Cys-Gly + L-Glutamate (R00494, EC 3.4.19.13). Catalysed by gamma-glutamyltranspeptidase / glutathione hydrolase: BYI23_A004130, BYI23_B004880, BYI23_C002250, BYI23_D000560.
Cys-Gly <=> Glycine + L-Cysteine. Cys-Gly + H2O <=> L-Cysteine + Glycine (R00899, EC 3.4.11.1, 3.4.11.2). Catalysed by leucyl aminopeptidase: BYI23_A005840; aminopeptidase N: BYI23_A006750.
Glutathione <=> (5-L-Glutamyl)-L-amino acid. Glutathione + L-Amino acid <=> Cys-Gly + (5-L-Glutamyl)-L-amino acid (R01262, EC 2.3.2.2). Catalysed by gamma-glutamyltranspeptidase / glutathione hydrolase: BYI23_A004130, BYI23_B004880, BYI23_C002250, BYI23_D000560.
Glutathione <=> R-S-Glutathione. RX + Glutathione <=> Halide + R-S-Glutathione (R03522, EC 2.5.1.18). Catalysed by glutathione S-transferase: BYI23_A000590, BYI23_A000840, BYI23_A003500, BYI23_A006230, BYI23_A014930, BYI23_A025620, BYI23_B007640, BYI23_B011110, BYI23_B013520, BYI23_C001400, BYI23_C003300, BYI23_C009980, BYI23_D009010, BYI23_D009960, BYI23_D011540.
R-S-Glutathione <=> R-S-Cysteinylglycine. R-S-Glutathione + H2O <=> R-S-Cysteinylglycine + L-Glutamate (R03916, EC 2.3.2.2). Catalysed by gamma-glutamyltranspeptidase / glutathione hydrolase: BYI23_A004130, BYI23_B004880, BYI23_C002250, BYI23_D000560.
R-S-Cysteinylglycine <=> S-Substituted L-cysteine. R-S-Cysteinylglycine + H2O <=> S-Substituted L-cysteine + Glycine (R04951, EC 3.4.11.1, 3.4.11.2). Catalysed by leucyl aminopeptidase: BYI23_A005840; aminopeptidase N: BYI23_A006750.
Glutathione <=> 5-Oxoproline + Cys-Gly. Glutathione <=> Cys-Gly + 5-Oxoproline (R11861, EC 4.3.2.7). Catalysed by glutathione-specific gamma-glutamylcyclotransferase: chaC (BYI23_A004010).
Glutathione disulfide <=> Glutathione. Hydrogen peroxide + 2 Glutathione <=> Glutathione disulfide + 2 H2O (R00274, EC 1.11.1.9). Catalysed by glutathione peroxidase: BYI23_A010440.
Glutathione disulfide <=> Glutathione. 2 Glutathione + ROOH <=> Glutathione disulfide + H2O + ROH (R12578, EC 1.11.1.27). Catalysed by glutaredoxin/glutathione-dependent peroxiredoxin: BYI23_A022830.
L-Fuculose 1-phosphate <=> Glycerone phosphate. L-Fuculose 1-phosphate <=> Glycerone phosphate + (S)-Lactaldehyde (R02262, EC 4.1.2.17). Catalysed by L-fuculose-phosphate aldolase: BYI23_C002550, BYI23_C002660.
L-Fucose <=> L-Fucono-1,5-lactone. L-Fucose + NAD+ <=> L-Fucono-1,5-lactone + NADH + H+ (R08926, EC 1.1.1.122). Catalysed by D-threo-aldose 1-dehydrogenase: BYI23_B012990, BYI23_C013040.
L-Fucono-1,5-lactone <=> L-Fuconate. L-Fucono-1,5-lactone + H2O <=> L-Fuconate (R10689, EC 3.1.1.120). Catalysed by L-fucono-1,5-lactonase: BYI23_B012980.
(R)-2,3-Dihydroxypropane-1-sulfonate <=> (2R)-3-Sulfolactate. (R)-2,3-Dihydroxypropane-1-sulfonate + 2 NAD+ + H2O <=> (2R)-3-Sulfolactate + 2 NADH + 2 H+ (R09545, EC 1.1.1.308). Catalysed by sulfopropanediol 3-dehydrogenase: BYI23_C004140, BYI23_C004280.
Nitroalkane <=> Nitrite. Ethylnitronate + Oxygen + Reduced FMN <=> Acetaldehyde + Nitrite + FMN + H2O (R00025, EC 1.13.12.16). Catalysed by nitronate monooxygenase: BYI23_A000710, BYI23_B005790, BYI23_D003730, BYI23_D009830, BYI23_D010320.
Peptide <=> L-Proline. Peptide + H2O <=> L-Proline + Peptide (R00135, EC 3.4.11.5). Catalysed by proline iminopeptidase: BYI23_B009360.
(R)-Malate <=> Pyruvate. (R)-Malate + NAD+ <=> Pyruvate + CO2 + NADH + H+ (R00215, EC 1.1.1.83). Catalysed by tartrate dehydrogenase/decarboxylase / D-malate dehydrogenase: BYI23_C009040, BYI23_C009750, BYI23_D007600, BYI23_D015390.
(R,R)-Tartaric acid <=> Oxaloacetate. (R,R)-Tartaric acid <=> Oxaloacetate + H2O (R00339, EC 4.2.1.32). Catalysed by L(+)-tartrate dehydratase alpha subunit: BYI23_D015410; L(+)-tartrate dehydratase beta subunit: BYI23_D015400.
4-Carboxy-4-hydroxy-2-oxoadipate <=> Oxaloacetate. 4-Carboxy-4-hydroxy-2-oxoadipate <=> Oxaloacetate + Pyruvate (R00350, EC 4.1.3.17). Catalysed by 4-hydroxy-4-methyl-2-oxoglutarate aldolase: BYI23_D009680.
4-Hydroxy-2-oxoglutarate <=> Glyoxylate. 4-Hydroxy-2-oxoglutarate <=> Pyruvate + Glyoxylate (R00470, EC 4.1.3.42). Catalysed by 2-dehydro-3-deoxyphosphogluconate aldolase / (4S)-4-hydroxy-2-oxoglutarate aldolase: BYI23_A021940.
L-Asparagine <=> L-Aspartate. L-Asparagine + H2O <=> L-Aspartate + Ammonia (R00485, EC 3.5.1.1). Catalysed by L-asparaginase: BYI23_A011600, BYI23_C004450; L-asparaginase / beta-aspartyl-peptidase: BYI23_B009180.
Formamide <=> Ammonia. Formamide + H2O <=> Formate + Ammonia (R00524, EC 3.5.1.49). Catalysed by formamidase: fmdA (BYI23_B002220).
Nitrile <=> Ammonia. Nitrile + 2 H2O <=> Carboxylate + Ammonia (R00540, EC 3.5.5.1). Catalysed by nitrilase: BYI23_B001250, BYI23_B001940.
L-Asparagine <=> L-Aspartate. ATP + L-Aspartate + L-Glutamine + H2O <=> AMP + Diphosphate + L-Asparagine + L-Glutamate (R00578, EC 6.3.5.4). Catalysed by asparagine synthase (glutamine-hydrolysing): BYI23_C010950.
ITP <=> IMP. ITP + H2O <=> IMP + Diphosphate (R00720, EC 3.6.1.66). Catalysed by XTP/dITP diphosphohydrolase: rdgB.
ITP <=> IDP. ATP + IDP <=> ADP + ITP (R00722, EC 2.7.4.6). Catalysed by nucleoside-diphosphate kinase: BYI23_A015490.
Ethanol <=> Acetaldehyde. Ethanol + NADP+ <=> Acetaldehyde + NADPH + H+ (R00746, EC 1.1.1.2). Catalysed by alcohol dehydrogenase (NADP+): BYI23_C006170; alcohol dehydrogenase (NADP+): BYI23_D010160.
Ethanol <=> Acetaldehyde. Ethanol + NAD+ <=> Acetaldehyde + NADH + H+ (R00754, EC 1.1.1.1). Catalysed by S-(hydroxymethyl)glutathione dehydrogenase / alcohol dehydrogenase: BYI23_A004960, BYI23_C000340, BYI23_C000650; alcohol dehydrogenase, propanol-preferring: BYI23_B006770.
Mannitol <=> D-Fructose. Mannitol + NAD+ <=> D-Fructose + NADH + H+ (R00868, EC 1.1.1.11). Catalysed by D-arabinitol 4-dehydrogenase: BYI23_A005110.
Dolichyl phosphate D-mannose <=> GDP-mannose + Dolichyl phosphate. GDP-mannose + Dolichyl phosphate <=> GDP + Dolichyl phosphate D-mannose (R01009, EC 2.4.1.83). Catalysed by dolichol-phosphate mannosyltransferase: BYI23_A020730.
D-Ribose <=> D-Ribose 5-phosphate. ATP + D-Ribose <=> ADP + D-Ribose 5-phosphate (R01051, EC 2.7.1.15). Catalysed by ribokinase: BYI23_A012620, BYI23_C012200.
ADP-ribose <=> D-Ribose 5-phosphate. ADP-ribose + H2O <=> AMP + D-Ribose 5-phosphate (R01054, EC 3.6.1.13, 3.6.1.-). Catalysed by ADP-ribose diphosphatase: BYI23_A016860.
O-Acetyl-L-homoserine <=> L-Homocysteine. O-Acetyl-L-homoserine + Hydrogen sulfide <=> L-Homocysteine + Acetate (R01287, EC 2.5.1.49). Catalysed by O-acetylhomoserine (thiol)-lyase: BYI23_A009850, BYI23_A014920.
Phenyllactate <=> Phenylpyruvate. Phenyllactate + NAD+ <=> Phenylpyruvate + NADH + H+ (R01370, EC 1.1.1.237). Catalysed by hydroxycarboxylate dehydrogenase B: BYI23_B006540.
Phenyllactate <=> Phenylpyruvate. Phenyllactate + NADP+ <=> Phenylpyruvate + NADPH + H+ (R01371, EC 1.1.1.237). Catalysed by hydroxycarboxylate dehydrogenase B: BYI23_B006540.
Acyl-[acyl-carrier protein] <=> trans-2,3-Dehydroacyl-[acyl-carrier protein]. Acyl-[acyl-carrier protein] + NADP+ <=> trans-2,3-Dehydroacyl-[acyl-carrier protein] + NADPH + H+ (R01404, EC 1.3.1.10). Catalysed by enoyl-[acyl-carrier protein] reductase I: BYI23_A017160, BYI23_D002740.
5-Methylcytosine <=> Thymine. 5-Methylcytosine + H2O <=> Thymine + Ammonia (R01411, EC 3.5.4.1). Catalysed by cytosine/creatinine deaminase: BYI23_A008960.
D-Xylose <=> D-Xylonolactone. D-Xylose + NAD+ <=> D-Xylonolactone + NADH + H+ (R01429, EC 1.1.1.175). Catalysed by D-xylose 1-dehydrogenase: BYI23_A022250, BYI23_B000040.
D-Xylonate <=> 2-Dehydro-3-deoxy-D-xylonate. D-Xylonate <=> 2-Dehydro-3-deoxy-D-xylonate + H2O (R02429, EC 4.2.1.82). Catalysed by xylonate dehydratase: BYI23_B000030, BYI23_C003960.
Cob(I)alamin <=> Cobamide coenzyme. ATP + Cob(I)alamin <=> Triphosphate + Cobamide coenzyme (R01492, EC 2.5.1.17). Catalysed by cob(I)alamin adenosyltransferase: BYI23_B004040.
Deoxycytidine <=> dCMP. dCMP + H2O <=> Deoxycytidine + Orthophosphate (R01664, EC 3.1.3.5). Catalysed by 5'-nucleotidase: BYI23_A002910; 5'/3'-nucleotidase: surE.
Pyridoxal <=> Pyridoxamine. Pyridoxamine + H2O + Oxygen <=> Pyridoxal + Ammonia + Hydrogen peroxide (R01710, EC 1.4.3.5). Catalysed by pyridoxamine 5'-phosphate oxidase: BYI23_A021510.
Pyridoxal <=> Pyridoxine. Pyridoxine + Oxygen <=> Pyridoxal + Hydrogen peroxide (R01711, EC 1.4.3.5). Catalysed by pyridoxamine 5'-phosphate oxidase: BYI23_A021510.
(R)-S-Lactoylglutathione <=> (R)-Lactate. (R)-S-Lactoylglutathione + H2O <=> Glutathione + (R)-Lactate (R01736, EC 3.1.2.6). Catalysed by hydroxyacylglutathione hydrolase: BYI23_A018700, BYI23_A027520.
2-Keto-D-gluconic acid <=> D-Gluconic acid. D-Gluconic acid + NADP+ <=> 2-Keto-D-gluconic acid + NADPH + H+ (R01739, EC 1.1.1.215). Catalysed by glyoxylate/hydroxypyruvate/2-ketogluconate reductase: BYI23_A014830, BYI23_A019240.
O-Acetyl-L-homoserine <=> L-Homoserine. Acetyl-CoA + L-Homoserine <=> CoA + O-Acetyl-L-homoserine (R01776, EC 2.3.1.31). Catalysed by homoserine O-acetyltransferase/O-succinyltransferase: BYI23_A000470, BYI23_C000660.
Quinate <=> 3-Dehydroquinate. Quinate + NAD+ <=> 3-Dehydroquinate + NADH + H+ (R01872, EC 1.1.1.24). Catalysed by quinate/shikimate dehydrogenase (NAD+): BYI23_A007640.
D-Glucosamine <=> D-Glucosamine 6-phosphate. ATP + D-Glucosamine <=> ADP + D-Glucosamine 6-phosphate (R01961, EC 2.7.1.8). Catalysed by glucosamine kinase: BYI23_A001090.
O-Acetyl-L-homoserine <=> L-Homocysteine. O-Acetyl-L-homoserine + Thiosulfate + Thioredoxin + H+ <=> L-Homocysteine + Sulfite + Thioredoxin disulfide + Acetate (R02026). Catalysed by O-acetylhomoserine (thiol)-lyase: BYI23_A009850, BYI23_A014920.
Imidazole-4-acetaldehyde <=> Imidazole-4-acetate. Imidazole-4-acetaldehyde + NAD+ + H2O <=> Imidazole-4-acetate + NADH + H+ (R04065, EC 1.2.1.3). Catalysed by aldehyde dehydrogenase (NAD+): BYI23_A020160, badh, BYI23_B010500, BYI23_C009260, BYI23_C009740, BYI23_C010710, BYI23_C012180, BYI23_C012780, BYI23_D005810, BYI23_E003810.
(S)-Lactaldehyde <=> (S)-Lactate. (S)-Lactaldehyde + NAD+ + H2O <=> (S)-Lactate + NADH + H+ (R01446, EC 1.2.1.22). Catalysed by lactaldehyde dehydrogenase / glycolaldehyde dehydrogenase: BYI23_C005900, BYI23_D011860.
Nicotinamide-beta-riboside <=> Nicotinamide D-ribonucleotide. Nicotinamide D-ribonucleotide + H2O <=> Nicotinamide-beta-riboside + Orthophosphate (R02323, EC 3.1.3.5). Catalysed by 5'-nucleotidase: BYI23_A002910; 5'/3'-nucleotidase: surE.
Nicotinamide D-ribonucleotide <=> NAD+. NAD+ + H2O <=> AMP + Nicotinamide D-ribonucleotide (R00103, EC 3.6.1.22). Catalysed by NAD+ diphosphatase: BYI23_D010000.
Nicotinamide D-ribonucleotide <=> NAD+. ATP + Nicotinamide D-ribonucleotide <=> Diphosphate + NAD+ (R00137, EC 2.7.7.18). Catalysed by nicotinate-nucleotide adenylyltransferase: BYI23_A008340.
Nicotinamide D-ribonucleotide <=> Nicotinate D-ribonucleotide. Nicotinamide D-ribonucleotide + H2O <=> Nicotinate D-ribonucleotide + Ammonia (R02322, EC 3.5.1.42). Catalysed by nicotinamide-nucleotide amidase: cinA (BYI23_A022200), cinA (BYI23_D013700).
L-Rhamnofuranose <=> L-Rhamnono-1,4-lactone. L-Rhamnofuranose + NAD+ <=> L-Rhamnono-1,4-lactone + NADH + H+ (R03942, EC 1.1.1.173). Catalysed by L-rhamnose 1-dehydrogenase: BYI23_B007530.
L-Rhamnonate <=> 2-Dehydro-3-deoxy-L-rhamnonate. L-Rhamnonate <=> 2-Dehydro-3-deoxy-L-rhamnonate + H2O (R03774, EC 4.2.1.90). Catalysed by L-rhamnonate dehydratase: BYI23_B007550.
